Cacetobut_824Reg_lcts (ErlonMendes/Engenharia-Quimica-MATLAB), a genome-scale metabolic model of Clostridium acetobutylicum ATCC 824: subsystems with one or two reactions

1. ATP synthase (four protons for one ATP), EC 3.6.3.14
   ADP [cytosol] + Phosphate [cytosol] + 4 H+ [extracellular space] <-> ATP [cytosol] + 3 H+ [cytosol] + H2O [cytosol]
   Genes: (CAC2869 and CAC2870 and CAC2871 and CAC2864 and CAC2865 and CAC2866 and CAC2867 and CAC2868) or CAC2159
2. thioredoxin reductase (NADPH), EC 1.6.4.5, 1.8.1.9
   H+ + Nicotinamide adenine dinucleotide phosphate - reduced + Oxidized thioredoxin -> Nicotinamide adenine dinucleotide phosphate + Reduced thioredoxin  (cytosol)
   Genes: CAC0869 or CAC1548 or CAC3082 or CAC0905 or CAC1323
Subsystem: ATP-proton motive force interconversion

1. 2-dehydro-3-deoxy-phosphogluconate aldolase, EC 4.1.3.16, 4.1.3.42
   4-Hydroxy-2-oxoglutarate <-> Pyruvate + Glyoxylate  (cytosol)
   Genes: CAC2973 or CAC0394
2. 2-dehydro-3-deoxy-phosphogluconate aldolase, EC 4.1.2.14, 4.1.2.55
   2-Dehydro-3-deoxy-D-gluconate 6-phosphate -> Glyceraldehyde 3-phosphate + Pyruvate  (cytosol)
   Genes: CAC2973 or CAC0394
Subsystem: Entner-Doudoroff

1. phosphoadenylyl-sulfate reductase (thioredoxin), EC 1.8.4.8
   3'-Phosphoadenylyl sulfate + Reduced thioredoxin -> 2 H+ + Oxidized thioredoxin + Adenosine 3',5'-bisphosphate + Sulfite  (cytosol)
   Genes: CAC1200
2. phosphate butyryltransferase, EC 2.3.1.19
   Phosphate + Butanoyl-CoA <-> Coenzyme A + Butanoyl phosphate  (cytosol)
   Genes: CAC3076
Subsystem: Unclassified

1. biotin-[acetyl-CoA-carboxylase] ligase, EC 6.2.1.11, 6.3.4.10, 6.3.4.11
   ATP + H+ + Biotin -> Diphosphate + Biotinyl-5'-AMP  (cytosol)
   Genes: CAC0212 or CAC0589
Subsystem: Regulatory functions

1. L-methionine-S-oxide reductase (trdrd), EC 1.8.4.13, 1.8.4.14
   Reduced thioredoxin + L-Methionine S-oxide -> H2O + Oxidized thioredoxin + 5,10-Methenyltetrahydrofolate  (cytosol)
   Genes: CAC0088
Subsystem: Protein modification and repair

1. L-malate transport in via proton symport
   H+ [extracellular space] + Malonyl-[acyl-carrier protein] [extracellular space] <-> H+ [cytosol] + Malonyl-[acyl-carrier protein] [cytosol]
   Genes: CAC0366 and CAC2949
Subsystem: transport

1. non-growth associated maintenance
   ATP + H2O -> ADP + H+ + Phosphate  (cytosol)
Subsystem: Maintenance